Histidine Degradation in Vibrio vulnificus YJ016
Subsystem of Vibrio_vulnificus_YJ016_SEED_model (yw595/SEED), a genome-scale metabolic model of Vibrio vulnificus YJ016. It holds 4 reactions and 4 genes.

reaction | equation | compartment | EC | gene rule | PMID
N-Formimino-L-glutamate formiminohydrolase | L-Glutamate + Formamide -> H2O + N-Formimino-L-glutamate | cytosol | 3.5.3.8 | peg.5059 | -
4-imidazolone-5-propanoate amidohydrolase | H2O + 4-Imidazolone-5-propanoate -> N-Formimino-L-glutamate | cytosol | 3.5.2.7 | peg.2017 | -
4,5-Dihydro-4-oxo-5-imidazolepropanoate hydro-lyase | 4-Imidazolone-5-propanoate <-> H2O + Urocanate | cytosol | 4.2.1.49 | peg.2019 | -
L-Histidine ammonia-lyase | L-Histidine -> NH3 + Urocanate | cytosol | 4.3.1.3 | peg.2020 | -